One subsystem of Path2Models BMID000000140450, a genome-scale metabolic model of Mycobacterium tuberculosis (strain KZN 1435 / MDR): 1 reaction and 1 gene.
The model assigns no subsystems; reactions are grouped by the KEGG pathway of their KEGG reaction, so a group may be only a fragment of its pathway. Arrows are two-way because the pipeline did not curate directions.

- sedoheptulose 7-phosphate(2-) + 1-deoxy-1-imino-D-erythrose 4-phosphate ⇌ 3-amino-3-deoxy-D-fructose 6-phosphate + D-ribose 5-phosphate in the intracellular. sedoheptulose-7-phosphate:D-glyceraldehyde-3-phosphate glycolaldehydetransferase (EC 2.2.1.-, 2.2.1.1), encoded by TBMG_02532.

Subsystem: Biosynthesis of ansamycins